Path2Models BMID000000141430: Phenylpropanoid biosynthesis
Organism: Natronomonas pharaonis (strain ATCC 35678 / DSM 2160)
3 reactions and 1 gene.
The model assigns no subsystems; reactions are grouped by the KEGG pathway of their KEGG reaction, so a group may be only a fragment of its pathway. Arrows are two-way because the pipeline did not curate directions.

- 4-hydroxycinnamyl alcohol ⇌ p-hydroxyphenyl lignin in the intracellular. Donor:hydrogen-peroxide oxidoreductase (EC 1.11.1.21, 1.11.1.7), encoded by katG. KEGG R04007.
- coniferol ⇌ guaiacyl lignin in the intracellular. Donor:hydrogen-peroxide oxidoreductase (EC 1.11.1.21, 1.11.1.7), encoded by katG. KEGG R02596.
- sinapyl alcohol ⇌ syringal lignin in the intracellular. Donor:hydrogen-peroxide oxidoreductase (EC 1.11.1.21, 1.11.1.7), encoded by katG. KEGG R03919.